# Metabolic pathways - Photobacterium damselae subsp. damselae (part 1 of 8)
KEGG pathway pds01100
Organism: Photobacterium damselae subsp. damselae (Prokaryotes > Bacteria > other Gammaproteobacteria > Photobacterium)
Genes are placed on KEGG's reference pathway by orthology. The organism may not use every step.
Class: Pathway map

Fatty acid biosynthesis, elongation (module M00083, complete in this genome):
Step 1: Acetyl-[acyl-carrier protein] + Malonyl-[acyl-carrier protein] <=> Acetoacetyl-[acp]. Acetyl-[acyl-carrier protein] + Malonyl-[acyl-carrier protein] <=> Acetoacetyl-[acp] + CO2 + Acyl-carrier protein (R04355, EC 2.3.1.179, 2.3.1.41). Catalysed by 3-oxoacyl-[acyl-carrier-protein] synthase I: CAY62_09800; 3-oxoacyl-[acyl-carrier-protein] synthase II: CAY62_08930.
Step 2: Acetoacetyl-[acp] <=> (3R)-3-Hydroxybutanoyl-[acyl-carrier protein]. (3R)-3-Hydroxybutanoyl-[acyl-carrier protein] + NADP+ <=> Acetoacetyl-[acp] + NADPH + H+ (R04533, EC 1.1.1.100). Catalysed by 3-oxoacyl-[acyl-carrier protein] reductase: fabG (CAY62_08940), fabG (CAY62_15880).
Step 3: (3R)-3-Hydroxybutanoyl-[acyl-carrier protein] <=> But-2-enoyl-[acyl-carrier protein]. (3R)-3-Hydroxybutanoyl-[acyl-carrier protein] <=> But-2-enoyl-[acyl-carrier protein] + H2O (R04428, EC 4.2.1.59). Catalysed by 3-hydroxyacyl-[acyl-carrier protein] dehydratase / trans-2-decenoyl-[acyl-carrier protein] isomerase: CAY62_06675; 3-hydroxyacyl-[acyl-carrier-protein] dehydratase: CAY62_11045.
Step 4: But-2-enoyl-[acyl-carrier protein] <=> Butyryl-[acp]. Butyryl-[acp] + NAD+ <=> But-2-enoyl-[acyl-carrier protein] + NADH + H+ (R04429, EC 1.3.1.9). Catalysed by enoyl-[acyl-carrier protein] reductase / trans-2-enoyl-CoA reductase (NAD+): CAY62_08075, CAY62_18480.
Step 5: Butyryl-[acp] + Malonyl-[acyl-carrier protein] <=> 3-Oxohexanoyl-[acp]. Butyryl-[acp] + Malonyl-[acyl-carrier protein] <=> 3-Oxohexanoyl-[acp] + CO2 + Acyl-carrier protein (R04952, EC 2.3.1.179, 2.3.1.41). Catalysed by 3-oxoacyl-[acyl-carrier-protein] synthase I: CAY62_09800; 3-oxoacyl-[acyl-carrier-protein] synthase II: CAY62_08930.
Step 6: 3-Oxohexanoyl-[acp] <=> (3R)-3-Hydroxyhexanoyl-[acyl-carrier protein]. (3R)-3-Hydroxyhexanoyl-[acyl-carrier protein] + NADP+ <=> 3-Oxohexanoyl-[acp] + NADPH + H+ (R04953, EC 1.1.1.100). Catalysed by 3-oxoacyl-[acyl-carrier protein] reductase: fabG.
Step 7: (3R)-3-Hydroxyhexanoyl-[acyl-carrier protein] <=> trans-Hex-2-enoyl-[acp]. (3R)-3-Hydroxyhexanoyl-[acyl-carrier protein] <=> trans-Hex-2-enoyl-[acp] + H2O (R04954, EC 4.2.1.59). Catalysed by 3-hydroxyacyl-[acyl-carrier protein] dehydratase / trans-2-decenoyl-[acyl-carrier protein] isomerase: CAY62_06675; 3-hydroxyacyl-[acyl-carrier-protein] dehydratase: CAY62_11045.
Step 8: trans-Hex-2-enoyl-[acp] <=> Hexanoyl-[acp]. Hexanoyl-[acp] + NAD+ <=> trans-Hex-2-enoyl-[acp] + NADH + H+ (R04955, EC 1.3.1.9). Catalysed by enoyl-[acyl-carrier protein] reductase / trans-2-enoyl-CoA reductase (NAD+): CAY62_08075, CAY62_18480.
Step 9: Hexanoyl-[acp] + Malonyl-[acyl-carrier protein] <=> 3-Oxooctanoyl-[acp]. Hexanoyl-[acp] + Malonyl-[acyl-carrier protein] <=> 3-Oxooctanoyl-[acp] + CO2 + Acyl-carrier protein (R04957, EC 2.3.1.179, 2.3.1.41). Catalysed by 3-oxoacyl-[acyl-carrier-protein] synthase I: CAY62_09800; 3-oxoacyl-[acyl-carrier-protein] synthase II: CAY62_08930.
Step 10: 3-Oxooctanoyl-[acp] <=> (3R)-3-Hydroxyoctanoyl-[acyl-carrier protein]. (3R)-3-Hydroxyoctanoyl-[acyl-carrier protein] + NADP+ <=> 3-Oxooctanoyl-[acp] + NADPH + H+ (R04536, EC 1.1.1.100). Catalysed by 3-oxoacyl-[acyl-carrier protein] reductase: fabG.
Step 11: (3R)-3-Hydroxyoctanoyl-[acyl-carrier protein] <=> trans-Oct-2-enoyl-[acp]. (3R)-3-Hydroxyoctanoyl-[acyl-carrier protein] <=> trans-Oct-2-enoyl-[acp] + H2O (R04537, EC 4.2.1.59). Catalysed by 3-hydroxyacyl-[acyl-carrier protein] dehydratase / trans-2-decenoyl-[acyl-carrier protein] isomerase: CAY62_06675; 3-hydroxyacyl-[acyl-carrier-protein] dehydratase: CAY62_11045.
Step 12: trans-Oct-2-enoyl-[acp] <=> Octanoyl-[acp]. Octanoyl-[acp] + NAD+ <=> trans-Oct-2-enoyl-[acp] + NADH + H+ (R04958, EC 1.3.1.9). Catalysed by enoyl-[acyl-carrier protein] reductase / trans-2-enoyl-CoA reductase (NAD+): CAY62_08075, CAY62_18480.
Step 13: Octanoyl-[acp] + Malonyl-[acyl-carrier protein] <=> 3-Oxodecanoyl-[acp]. Octanoyl-[acp] + Malonyl-[acyl-carrier protein] <=> 3-Oxodecanoyl-[acp] + CO2 + Acyl-carrier protein (R04960, EC 2.3.1.179, 2.3.1.41). Catalysed by 3-oxoacyl-[acyl-carrier-protein] synthase I: CAY62_09800; 3-oxoacyl-[acyl-carrier-protein] synthase II: CAY62_08930.
Step 14: 3-Oxodecanoyl-[acp] <=> (3R)-3-Hydroxydecanoyl-[acyl-carrier protein]. (3R)-3-Hydroxydecanoyl-[acyl-carrier protein] + NADP+ <=> 3-Oxodecanoyl-[acp] + NADPH (R04534, EC 1.1.1.100). Catalysed by 3-oxoacyl-[acyl-carrier protein] reductase: fabG.
Step 15: (3R)-3-Hydroxydecanoyl-[acyl-carrier protein] <=> trans-Dec-2-enoyl-[acp]. (3R)-3-Hydroxydecanoyl-[acyl-carrier protein] <=> trans-Dec-2-enoyl-[acp] + H2O (R04535, EC 4.2.1.59). Catalysed by 3-hydroxyacyl-[acyl-carrier protein] dehydratase / trans-2-decenoyl-[acyl-carrier protein] isomerase: CAY62_06675; 3-hydroxyacyl-[acyl-carrier-protein] dehydratase: CAY62_11045.
Step 16: trans-Dec-2-enoyl-[acp] <=> Decanoyl-[acp]. Decanoyl-[acp] + NAD+ <=> trans-Dec-2-enoyl-[acp] + NADH + H+ (R04961, EC 1.3.1.9). Catalysed by enoyl-[acyl-carrier protein] reductase / trans-2-enoyl-CoA reductase (NAD+): CAY62_08075, CAY62_18480.
Step 17: Decanoyl-[acp] + Malonyl-[acyl-carrier protein] <=> 3-Oxododecanoyl-[acp]. Decanoyl-[acp] + Malonyl-[acyl-carrier protein] <=> 3-Oxododecanoyl-[acp] + CO2 + Acyl-carrier protein (R04963, EC 2.3.1.179, 2.3.1.41). Catalysed by 3-oxoacyl-[acyl-carrier-protein] synthase I: CAY62_09800; 3-oxoacyl-[acyl-carrier-protein] synthase II: CAY62_08930.
Step 18: 3-Oxododecanoyl-[acp] <=> (3R)-3-Hydroxydodecanoyl-[acyl-carrier protein]. (3R)-3-Hydroxydodecanoyl-[acyl-carrier protein] + NADP+ <=> 3-Oxododecanoyl-[acp] + NADPH + H+ (R04964, EC 1.1.1.100). Catalysed by 3-oxoacyl-[acyl-carrier protein] reductase: fabG.
Step 19: (3R)-3-Hydroxydodecanoyl-[acyl-carrier protein] <=> trans-Dodec-2-enoyl-[acp]. (3R)-3-Hydroxydodecanoyl-[acyl-carrier protein] <=> trans-Dodec-2-enoyl-[acp] + H2O (R04965, EC 4.2.1.59). Catalysed by 3-hydroxyacyl-[acyl-carrier protein] dehydratase / trans-2-decenoyl-[acyl-carrier protein] isomerase: CAY62_06675; 3-hydroxyacyl-[acyl-carrier-protein] dehydratase: CAY62_11045.
Step 20: trans-Dodec-2-enoyl-[acp] <=> Dodecanoyl-[acyl-carrier protein]. Dodecanoyl-[acyl-carrier protein] + NAD+ <=> trans-Dodec-2-enoyl-[acp] + NADH + H+ (R04724, EC 1.3.1.9). Catalysed by enoyl-[acyl-carrier protein] reductase / trans-2-enoyl-CoA reductase (NAD+): CAY62_08075, CAY62_18480.
Step 21: Dodecanoyl-[acyl-carrier protein] + Malonyl-[acyl-carrier protein] <=> 3-Oxotetradecanoyl-[acp]. Dodecanoyl-[acyl-carrier protein] + Malonyl-[acyl-carrier protein] <=> 3-Oxotetradecanoyl-[acp] + CO2 + Acyl-carrier protein (R04726, EC 2.3.1.179, 2.3.1.41). Catalysed by 3-oxoacyl-[acyl-carrier-protein] synthase I: CAY62_09800; 3-oxoacyl-[acyl-carrier-protein] synthase II: CAY62_08930.
Step 22: 3-Oxotetradecanoyl-[acp] <=> (3R)-3-Hydroxytetradecanoyl-[acyl-carrier protein]. (3R)-3-Hydroxytetradecanoyl-[acyl-carrier protein] + NADP+ <=> 3-Oxotetradecanoyl-[acp] + NADPH + H+ (R04566, EC 1.1.1.100). Catalysed by 3-oxoacyl-[acyl-carrier protein] reductase: fabG.
Step 23: (3R)-3-Hydroxytetradecanoyl-[acyl-carrier protein] <=> trans-Tetradec-2-enoyl-[acp]. (3R)-3-Hydroxytetradecanoyl-[acyl-carrier protein] <=> trans-Tetradec-2-enoyl-[acp] + H2O (R04568, EC 4.2.1.59). Catalysed by 3-hydroxyacyl-[acyl-carrier protein] dehydratase / trans-2-decenoyl-[acyl-carrier protein] isomerase: CAY62_06675; 3-hydroxyacyl-[acyl-carrier-protein] dehydratase: CAY62_11045.
Step 24: trans-Tetradec-2-enoyl-[acp] <=> Tetradecanoyl-[acp]. Tetradecanoyl-[acp] + NAD+ <=> trans-Tetradec-2-enoyl-[acp] + NADH + H+ (R04966, EC 1.3.1.9). Catalysed by enoyl-[acyl-carrier protein] reductase / trans-2-enoyl-CoA reductase (NAD+): CAY62_08075, CAY62_18480.
Step 25: Tetradecanoyl-[acp] + Malonyl-[acyl-carrier protein] <=> 3-Oxohexadecanoyl-[acp]. Tetradecanoyl-[acp] + Malonyl-[acyl-carrier protein] <=> 3-Oxohexadecanoyl-[acp] + CO2 + Acyl-carrier protein (R04968, EC 2.3.1.179, 2.3.1.41). Catalysed by 3-oxoacyl-[acyl-carrier-protein] synthase I: CAY62_09800; 3-oxoacyl-[acyl-carrier-protein] synthase II: CAY62_08930.
Step 26: 3-Oxohexadecanoyl-[acp] <=> (3R)-3-Hydroxypalmitoyl-[acyl-carrier protein]. (3R)-3-Hydroxypalmitoyl-[acyl-carrier protein] + NADP+ <=> 3-Oxohexadecanoyl-[acp] + NADPH + H+ (R04543, EC 1.1.1.100). Catalysed by 3-oxoacyl-[acyl-carrier protein] reductase: fabG.
Step 27: (3R)-3-Hydroxypalmitoyl-[acyl-carrier protein] <=> trans-Hexadec-2-enoyl-[acp]. (3R)-3-Hydroxypalmitoyl-[acyl-carrier protein] <=> trans-Hexadec-2-enoyl-[acp] + H2O (R04544, EC 4.2.1.59). Catalysed by 3-hydroxyacyl-[acyl-carrier protein] dehydratase / trans-2-decenoyl-[acyl-carrier protein] isomerase: CAY62_06675; 3-hydroxyacyl-[acyl-carrier-protein] dehydratase: CAY62_11045.
Step 28: trans-Hexadec-2-enoyl-[acp] <=> Hexadecanoyl-[acp]. Hexadecanoyl-[acp] + NAD+ <=> trans-Hexadec-2-enoyl-[acp] + NADH + H+ (R04969, EC 1.3.1.9). Catalysed by enoyl-[acyl-carrier protein] reductase / trans-2-enoyl-CoA reductase (NAD+): CAY62_08075, CAY62_18480.

beta-Oxidation (module M00087, complete in this genome):
Step 1: Palmitoyl-CoA <=> trans-Hexadec-2-enoyl-CoA. Palmitoyl-CoA + FAD <=> trans-Hexadec-2-enoyl-CoA + FADH2 (R01279, EC 1.3.99.-). Catalysed by acyl-CoA dehydrogenase: CAY62_08080, fadE (CAY62_10835).
Step 2: trans-Hexadec-2-enoyl-CoA <=> (S)-3-Hydroxyhexadecanoyl-CoA. (S)-3-Hydroxyhexadecanoyl-CoA <=> trans-Hexadec-2-enoyl-CoA + H2O (R04738, EC 4.2.1.17). Catalysed by 3-hydroxyacyl-CoA dehydrogenase / enoyl-CoA hydratase / 3-hydroxybutyryl-CoA epimerase: CAY62_03745; 3-hydroxyacyl-CoA dehydrogenase / enoyl-CoA hydratase / 3-hydroxybutyryl-CoA epimerase / enoyl-CoA isomerase: CAY62_14080.
Step 3: (S)-3-Hydroxyhexadecanoyl-CoA <=> 3-Oxopalmitoyl-CoA. (S)-3-Hydroxyhexadecanoyl-CoA + NAD+ <=> 3-Oxopalmitoyl-CoA + NADH + H+ (R04737, EC 1.1.1.35). Catalysed by 3-hydroxyacyl-CoA dehydrogenase / enoyl-CoA hydratase / 3-hydroxybutyryl-CoA epimerase: CAY62_03745; 3-hydroxyacyl-CoA dehydrogenase / enoyl-CoA hydratase / 3-hydroxybutyryl-CoA epimerase / enoyl-CoA isomerase: CAY62_14080.
Step 4: 3-Oxopalmitoyl-CoA <=> Tetradecanoyl-CoA + Acetyl-CoA. Tetradecanoyl-CoA + Acetyl-CoA <=> CoA + 3-Oxopalmitoyl-CoA (R03991, EC 2.3.1.16). Catalysed by acetyl-CoA acyltransferase: CAY62_03740, CAY62_14085.
Step 5: Tetradecanoyl-CoA <=> trans-Tetradec-2-enoyl-CoA. Tetradecanoyl-CoA + FAD <=> trans-Tetradec-2-enoyl-CoA + FADH2 (R03990, EC 1.3.99.-). Catalysed by acyl-CoA dehydrogenase: CAY62_08080, fadE.
Step 6: trans-Tetradec-2-enoyl-CoA <=> (S)-3-Hydroxytetradecanoyl-CoA. (S)-3-Hydroxytetradecanoyl-CoA <=> trans-Tetradec-2-enoyl-CoA + H2O (R04740, EC 4.2.1.17). Catalysed by 3-hydroxyacyl-CoA dehydrogenase / enoyl-CoA hydratase / 3-hydroxybutyryl-CoA epimerase: CAY62_03745; 3-hydroxyacyl-CoA dehydrogenase / enoyl-CoA hydratase / 3-hydroxybutyryl-CoA epimerase / enoyl-CoA isomerase: CAY62_14080.
Step 7: (S)-3-Hydroxytetradecanoyl-CoA <=> 3-Oxotetradecanoyl-CoA. (S)-3-Hydroxytetradecanoyl-CoA + NAD+ <=> 3-Oxotetradecanoyl-CoA + NADH (R04739, EC 1.1.1.35). Catalysed by 3-hydroxyacyl-CoA dehydrogenase / enoyl-CoA hydratase / 3-hydroxybutyryl-CoA epimerase: CAY62_03745; 3-hydroxyacyl-CoA dehydrogenase / enoyl-CoA hydratase / 3-hydroxybutyryl-CoA epimerase / enoyl-CoA isomerase: CAY62_14080.
Step 8: 3-Oxotetradecanoyl-CoA <=> Lauroyl-CoA + Acetyl-CoA. Lauroyl-CoA + Acetyl-CoA <=> CoA + 3-Oxotetradecanoyl-CoA (R03858, EC 2.3.1.16). Catalysed by acetyl-CoA acyltransferase: CAY62_03740, CAY62_14085.
Step 9: Lauroyl-CoA <=> 2-trans-Dodecenoyl-CoA. Lauroyl-CoA + FAD <=> 2-trans-Dodecenoyl-CoA + FADH2 (R03857, EC 1.3.99.-). Catalysed by acyl-CoA dehydrogenase: CAY62_08080, fadE.
Step 10: 2-trans-Dodecenoyl-CoA <=> (S)-3-Hydroxydodecanoyl-CoA. (S)-3-Hydroxydodecanoyl-CoA <=> 2-trans-Dodecenoyl-CoA + H2O (R04170, EC 4.2.1.17). Catalysed by 3-hydroxyacyl-CoA dehydrogenase / enoyl-CoA hydratase / 3-hydroxybutyryl-CoA epimerase: CAY62_03745; 3-hydroxyacyl-CoA dehydrogenase / enoyl-CoA hydratase / 3-hydroxybutyryl-CoA epimerase / enoyl-CoA isomerase: CAY62_14080.
Step 11: (S)-3-Hydroxydodecanoyl-CoA <=> 3-Oxododecanoyl-CoA. (S)-3-Hydroxydodecanoyl-CoA + NAD+ <=> 3-Oxododecanoyl-CoA + NADH + H+ (R04741, EC 1.1.1.35). Catalysed by 3-hydroxyacyl-CoA dehydrogenase / enoyl-CoA hydratase / 3-hydroxybutyryl-CoA epimerase: CAY62_03745; 3-hydroxyacyl-CoA dehydrogenase / enoyl-CoA hydratase / 3-hydroxybutyryl-CoA epimerase / enoyl-CoA isomerase: CAY62_14080.
Step 12: 3-Oxododecanoyl-CoA <=> Decanoyl-CoA + Acetyl-CoA. Decanoyl-CoA + Acetyl-CoA <=> CoA + 3-Oxododecanoyl-CoA (R04742, EC 2.3.1.16). Catalysed by acetyl-CoA acyltransferase: CAY62_03740, CAY62_14085.
Step 13: Decanoyl-CoA <=> trans-Dec-2-enoyl-CoA. Decanoyl-CoA + FAD <=> trans-Dec-2-enoyl-CoA + FADH2 (R04754, EC 1.3.99.-). Catalysed by acyl-CoA dehydrogenase: CAY62_08080, fadE.
Step 14: trans-Dec-2-enoyl-CoA <=> (S)-Hydroxydecanoyl-CoA. (S)-Hydroxydecanoyl-CoA <=> trans-Dec-2-enoyl-CoA + H2O (R04744, EC 4.2.1.17). Catalysed by 3-hydroxyacyl-CoA dehydrogenase / enoyl-CoA hydratase / 3-hydroxybutyryl-CoA epimerase: CAY62_03745; 3-hydroxyacyl-CoA dehydrogenase / enoyl-CoA hydratase / 3-hydroxybutyryl-CoA epimerase / enoyl-CoA isomerase: CAY62_14080.
Step 15: (S)-Hydroxydecanoyl-CoA <=> 3-Oxodecanoyl-CoA. Reaction R04743. No gene is listed for this step.
Step 16: 3-Oxodecanoyl-CoA <=> Octanoyl-CoA + Acetyl-CoA. Octanoyl-CoA + Acetyl-CoA <=> CoA + 3-Oxodecanoyl-CoA (R03778, EC 2.3.1.16). Catalysed by acetyl-CoA acyltransferase: CAY62_03740, CAY62_14085.
Step 17: Octanoyl-CoA <=> trans-Oct-2-enoyl-CoA. Octanoyl-CoA + FAD <=> trans-Oct-2-enoyl-CoA + FADH2 (R03777, EC 1.3.99.-). Catalysed by acyl-CoA dehydrogenase: CAY62_08080, fadE.
Step 18: trans-Oct-2-enoyl-CoA <=> (S)-3-Hydroxyoctanoyl-CoA. (S)-3-Hydroxyoctanoyl-CoA <=> trans-Oct-2-enoyl-CoA + H2O (R04746, EC 4.2.1.17). Catalysed by 3-hydroxyacyl-CoA dehydrogenase / enoyl-CoA hydratase / 3-hydroxybutyryl-CoA epimerase: CAY62_03745; 3-hydroxyacyl-CoA dehydrogenase / enoyl-CoA hydratase / 3-hydroxybutyryl-CoA epimerase / enoyl-CoA isomerase: CAY62_14080.
Step 19: (S)-3-Hydroxyoctanoyl-CoA <=> 3-Oxooctanoyl-CoA. (S)-3-Hydroxyoctanoyl-CoA + NAD+ <=> 3-Oxooctanoyl-CoA + NADH + H+ (R04745, EC 1.1.1.35). Catalysed by 3-hydroxyacyl-CoA dehydrogenase / enoyl-CoA hydratase / 3-hydroxybutyryl-CoA epimerase: CAY62_03745; 3-hydroxyacyl-CoA dehydrogenase / enoyl-CoA hydratase / 3-hydroxybutyryl-CoA epimerase / enoyl-CoA isomerase: CAY62_14080.
Step 20: 3-Oxooctanoyl-CoA <=> Hexanoyl-CoA + Acetyl-CoA. Hexanoyl-CoA + Acetyl-CoA <=> CoA + 3-Oxooctanoyl-CoA (R04747, EC 2.3.1.16). Catalysed by acetyl-CoA acyltransferase: CAY62_03740, CAY62_14085.
Step 21: Hexanoyl-CoA <=> trans-Hex-2-enoyl-CoA. Hexanoyl-CoA + FAD <=> trans-Hex-2-enoyl-CoA + FADH2 (R04751, EC 1.3.99.-). Catalysed by acyl-CoA dehydrogenase: CAY62_08080, fadE.
Step 22: trans-Hex-2-enoyl-CoA <=> (S)-Hydroxyhexanoyl-CoA. (S)-Hydroxyhexanoyl-CoA <=> trans-Hex-2-enoyl-CoA + H2O (R04749, EC 4.2.1.17). Catalysed by 3-hydroxyacyl-CoA dehydrogenase / enoyl-CoA hydratase / 3-hydroxybutyryl-CoA epimerase: CAY62_03745; 3-hydroxyacyl-CoA dehydrogenase / enoyl-CoA hydratase / 3-hydroxybutyryl-CoA epimerase / enoyl-CoA isomerase: CAY62_14080.
Step 23: (S)-Hydroxyhexanoyl-CoA <=> 3-Oxohexanoyl-CoA. (S)-Hydroxyhexanoyl-CoA + NAD+ <=> 3-Oxohexanoyl-CoA + NADH + H+ (R04748, EC 1.1.1.35). Catalysed by 3-hydroxyacyl-CoA dehydrogenase / enoyl-CoA hydratase / 3-hydroxybutyryl-CoA epimerase: CAY62_03745; 3-hydroxyacyl-CoA dehydrogenase / enoyl-CoA hydratase / 3-hydroxybutyryl-CoA epimerase / enoyl-CoA isomerase: CAY62_14080.
Step 24: 3-Oxohexanoyl-CoA <=> Butanoyl-CoA + Acetyl-CoA. Acetyl-CoA + Butanoyl-CoA <=> CoA + 3-Oxohexanoyl-CoA (R01177, EC 2.3.1.16, 2.3.1.9). Catalysed by acetyl-CoA C-acetyltransferase: CAY62_04600; acetyl-CoA acyltransferase: CAY62_03740, CAY62_14085.
Step 25: Butanoyl-CoA <=> Crotonoyl-CoA. Butanoyl-CoA + FAD <=> FADH2 + Crotonoyl-CoA (R01175, EC 1.3.99.-). Catalysed by acyl-CoA dehydrogenase: CAY62_08080, fadE.
Step 26: Crotonoyl-CoA <=> (S)-3-Hydroxybutanoyl-CoA. (S)-3-Hydroxybutanoyl-CoA <=> Crotonoyl-CoA + H2O (R03026, EC 4.2.1.17). Catalysed by 3-hydroxyacyl-CoA dehydrogenase / enoyl-CoA hydratase / 3-hydroxybutyryl-CoA epimerase: CAY62_03745; 3-hydroxyacyl-CoA dehydrogenase / enoyl-CoA hydratase / 3-hydroxybutyryl-CoA epimerase / enoyl-CoA isomerase: CAY62_14080.
Step 27: (S)-3-Hydroxybutanoyl-CoA <=> Acetoacetyl-CoA. (S)-3-Hydroxybutanoyl-CoA + NAD+ <=> Acetoacetyl-CoA + NADH + H+ (R01975, EC 1.1.1.35). Catalysed by 3-hydroxyacyl-CoA dehydrogenase / enoyl-CoA hydratase / 3-hydroxybutyryl-CoA epimerase: CAY62_03745; 3-hydroxyacyl-CoA dehydrogenase / enoyl-CoA hydratase / 3-hydroxybutyryl-CoA epimerase / enoyl-CoA isomerase: CAY62_14080.
Step 28: Acetoacetyl-CoA <=> Acetyl-CoA. 2 Acetyl-CoA <=> CoA + Acetoacetyl-CoA (R00238, EC 2.3.1.16, 2.3.1.9). Catalysed by acetyl-CoA C-acetyltransferase: CAY62_04600; acetyl-CoA acyltransferase: CAY62_03740, CAY62_14085.

De novo purine biosynthesis, PRPP + glutamine => IMP (module M00048, complete in this genome):
Step 1: 5-Phospho-alpha-D-ribose 1-diphosphate + L-Glutamine <=> 5-Phosphoribosylamine. 5-Phosphoribosylamine + Diphosphate + L-Glutamate <=> L-Glutamine + 5-Phospho-alpha-D-ribose 1-diphosphate + H2O (R01072, EC 2.4.2.14). Catalysed by amidophosphoribosyltransferase: CAY62_09740.
Step 2: 5-Phosphoribosylamine <=> 5'-Phosphoribosylglycinamide. ATP + 5-Phosphoribosylamine + Glycine <=> ADP + Orthophosphate + 5'-Phosphoribosylglycinamide (R04144, EC 6.3.4.13). Catalysed by phosphoribosylamine---glycine ligase: CAY62_00515.
Step 3: 5'-Phosphoribosylglycinamide <=> 5'-Phosphoribosyl-N-formylglycinamide. 10-Formyltetrahydrofolate + 5'-Phosphoribosylglycinamide <=> Tetrahydrofolate + 5'-Phosphoribosyl-N-formylglycinamide (R04325, EC 2.1.2.2). Catalysed by phosphoribosylglycinamide formyltransferase 1: CAY62_10815. Alternatively: Formate + ATP + 5'-Phosphoribosylglycinamide <=> ADP + Orthophosphate + 5'-Phosphoribosyl-N-formylglycinamide (R06974, EC 6.3.1.21). Catalysed by phosphoribosylglycinamide formyltransferase 2: CAY62_06890.
Step 4: 5'-Phosphoribosyl-N-formylglycinamide <=> 2-(Formamido)-N1-(5'-phosphoribosyl)acetamidine. ATP + 5'-Phosphoribosyl-N-formylglycinamide + L-Glutamine + H2O <=> ADP + Orthophosphate + 2-(Formamido)-N1-(5'-phosphoribosyl)acetamidine + L-Glutamate (R04463, EC 6.3.5.3). Catalysed by phosphoribosylformylglycinamidine synthase: CAY62_02995.
Step 5: 2-(Formamido)-N1-(5'-phosphoribosyl)acetamidine <=> Aminoimidazole ribotide. ATP + 2-(Formamido)-N1-(5'-phosphoribosyl)acetamidine <=> ADP + Orthophosphate + Aminoimidazole ribotide (R04208, EC 6.3.3.1). Catalysed by phosphoribosylformylglycinamidine cyclo-ligase: CAY62_10810.
Step 6: Aminoimidazole ribotide <=> 5-Carboxyamino-1-(5-phospho-D-ribosyl)imidazole. ATP + Aminoimidazole ribotide + HCO3- <=> ADP + Orthophosphate + 5-Carboxyamino-1-(5-phospho-D-ribosyl)imidazole (R07404, EC 6.3.4.18). Catalysed by 5-(carboxyamino)imidazole ribonucleotide synthase: CAY62_14470.
Step 7: 5-Carboxyamino-1-(5-phospho-D-ribosyl)imidazole <=> 1-(5-Phospho-D-ribosyl)-5-amino-4-imidazolecarboxylate (R07405, EC 5.4.99.18). Catalysed by 5-(carboxyamino)imidazole ribonucleotide mutase: CAY62_14475.
Step 8: 1-(5-Phospho-D-ribosyl)-5-amino-4-imidazolecarboxylate <=> 1-(5'-Phosphoribosyl)-5-amino-4-(N-succinocarboxamide)-imidazole. ATP + 1-(5-Phospho-D-ribosyl)-5-amino-4-imidazolecarboxylate + L-Aspartate <=> ADP + Orthophosphate + 1-(5'-Phosphoribosyl)-5-amino-4-(N-succinocarboxamide)-imidazole (R04591, EC 6.3.2.6). Catalysed by phosphoribosylaminoimidazole-succinocarboxamide synthase: CAY62_04945.
Step 9: 1-(5'-Phosphoribosyl)-5-amino-4-(N-succinocarboxamide)-imidazole <=> 1-(5'-Phosphoribosyl)-5-amino-4-imidazolecarboxamide. 1-(5'-Phosphoribosyl)-5-amino-4-(N-succinocarboxamide)-imidazole <=> Fumarate + 1-(5'-Phosphoribosyl)-5-amino-4-imidazolecarboxamide (R04559, EC 4.3.2.2). Catalysed by adenylosuccinate lyase: CAY62_09160.
Step 10: 1-(5'-Phosphoribosyl)-5-amino-4-imidazolecarboxamide <=> 1-(5'-Phosphoribosyl)-5-formamido-4-imidazolecarboxamide. 10-Formyltetrahydrofolate + 1-(5'-Phosphoribosyl)-5-amino-4-imidazolecarboxamide <=> Tetrahydrofolate + 1-(5'-Phosphoribosyl)-5-formamido-4-imidazolecarboxamide (R04560, EC 2.1.2.3). Catalysed by phosphoribosylaminoimidazolecarboxamide formyltransferase / IMP cyclohydrolase: CAY62_00520.
Step 11: 1-(5'-Phosphoribosyl)-5-formamido-4-imidazolecarboxamide <=> IMP. IMP + H2O <=> 1-(5'-Phosphoribosyl)-5-formamido-4-imidazolecarboxamide (R01127, EC 3.5.4.10). Catalysed by phosphoribosylaminoimidazolecarboxamide formyltransferase / IMP cyclohydrolase: CAY62_00520.

Pentose phosphate pathway (Pentose phosphate cycle) (module M00004, complete in this genome):
Step 1: beta-D-Glucose 6-phosphate <=> D-Glucono-1,5-lactone 6-phosphate. beta-D-Glucose 6-phosphate + NADP+ <=> D-Glucono-1,5-lactone 6-phosphate + NADPH + H+ (R02736, EC 1.1.1.363, 1.1.1.49). Catalysed by glucose-6-phosphate 1-dehydrogenase: CAY62_08250. Alternatively: beta-D-Glucose 6-phosphate + NAD+ <=> D-Glucono-1,5-lactone 6-phosphate + NADH + H+ (R10907, EC 1.1.1.363). Catalysed by glucose-6-phosphate 1-dehydrogenase: CAY62_08250.
Step 2: D-Glucono-1,5-lactone 6-phosphate <=> 6-Phospho-D-gluconate. D-Glucono-1,5-lactone 6-phosphate + H2O <=> 6-Phospho-D-gluconate (R02035, EC 3.1.1.31). Catalysed by 6-phosphogluconolactonase: CAY62_08245.
Step 3: 6-Phospho-D-gluconate <=> D-Ribulose 5-phosphate. 6-Phospho-D-gluconate + NADP+ <=> D-Ribulose 5-phosphate + CO2 + NADPH + H+ (R01528, EC 1.1.1.44). Catalysed by 6-phosphogluconate dehydrogenase: CAY62_08240. Alternatively: 6-Phospho-D-gluconate + NAD+ <=> D-Ribulose 5-phosphate + CO2 + NADH + H+ (R10221, EC 1.1.1.343). Catalysed by 6-phosphogluconate dehydrogenase: CAY62_08240.
Step 4: D-Ribulose 5-phosphate <=> D-Xylulose 5-phosphate (R01529, EC 5.1.3.1). Catalysed by ribulose-phosphate 3-epimerase: CAY62_13115.
Step 5: From the product of step 3: D-Ribulose 5-phosphate <=> D-Ribose 5-phosphate. D-Ribose 5-phosphate <=> D-Ribulose 5-phosphate (R01056, EC 5.3.1.6). Catalysed by ribose 5-phosphate isomerase A: CAY62_11810.
Step 6: D-Ribose 5-phosphate + D-Xylulose 5-phosphate <=> Sedoheptulose 7-phosphate + D-Glyceraldehyde 3-phosphate. Sedoheptulose 7-phosphate + D-Glyceraldehyde 3-phosphate <=> D-Ribose 5-phosphate + D-Xylulose 5-phosphate (R01641, EC 2.2.1.1). Catalysed by transketolase: CAY62_11850, CAY62_18855.
Step 7: Sedoheptulose 7-phosphate + D-Glyceraldehyde 3-phosphate <=> D-Erythrose 4-phosphate + D-Fructose 6-phosphate (R08575, EC 2.2.1.2). Catalysed by transaldolase: CAY62_18860.
Step 8: D-Erythrose 4-phosphate + D-Xylulose 5-phosphate <=> D-Fructose 6-phosphate + D-Glyceraldehyde 3-phosphate. D-Fructose 6-phosphate + D-Glyceraldehyde 3-phosphate <=> D-Erythrose 4-phosphate + D-Xylulose 5-phosphate (R01067, EC 2.2.1.1). Catalysed by transketolase: CAY62_11850, CAY62_18855.
Step 9: D-Fructose 6-phosphate <=> alpha-D-Glucose 6-phosphate. alpha-D-Glucose 6-phosphate <=> D-Fructose 6-phosphate (R13199, EC 5.3.1.9). Catalysed by glucose-6-phosphate isomerase: CAY62_00980.
Step 10: alpha-D-Glucose 6-phosphate <=> beta-D-Glucose 6-phosphate (R02739, EC 5.1.3.15, 5.3.1.9). Catalysed by glucose-6-phosphate 1-epimerase: CAY62_09500; glucose-6-phosphate isomerase: CAY62_00980.

Citrate cycle (TCA cycle, Krebs cycle) (module M00009, complete in this genome):
Step 1: Acetyl-CoA + Oxaloacetate <=> Citrate. Citrate + CoA <=> Acetyl-CoA + H2O + Oxaloacetate (R00351, EC 2.3.3.1). Catalysed by citrate synthase: CAY62_04125.
Step 2: Citrate <=> Isocitrate. Citrate <=> cis-Aconitate + H2O (R01325, EC 4.2.1.3). Catalysed by aconitate hydratase 2 / 2-methylisocitrate dehydratase: CAY62_12175. Then: Isocitrate <=> cis-Aconitate + H2O (R01900, EC 4.2.1.3). Catalysed by aconitate hydratase 2 / 2-methylisocitrate dehydratase: CAY62_12175. Alternatively: Citrate <=> Isocitrate (R01324, EC 4.2.1.3). Catalysed by aconitate hydratase 2 / 2-methylisocitrate dehydratase: CAY62_12175.
Step 3: Isocitrate <=> 2-Oxoglutarate. Isocitrate + NADP+ <=> Oxalosuccinate + NADPH + H+ (R01899, EC 1.1.1.42). Catalysed by isocitrate dehydrogenase: CAY62_09140. Then: Oxalosuccinate <=> 2-Oxoglutarate + CO2 (R00268, EC 1.1.1.42). Catalysed by isocitrate dehydrogenase: CAY62_09140. Alternatively: Isocitrate + NADP+ <=> 2-Oxoglutarate + CO2 + NADPH + H+ (R00267, EC 1.1.1.42). Catalysed by isocitrate dehydrogenase: CAY62_09140.
Step 4: 2-Oxoglutarate + Enzyme N6-(lipoyl)lysine => [Dihydrolipoyllysine-residue succinyltransferase] S-succinyldihydrolipoyllysine. 2-Oxoglutarate + Thiamin diphosphate <=> 3-Carboxy-1-hydroxypropyl-ThPP + CO2 (R00621, EC 1.2.4.2). Catalysed by 2-oxoglutarate dehydrogenase E1 component: CAY62_04150. Then: 3-Carboxy-1-hydroxypropyl-ThPP + Enzyme N6-(lipoyl)lysine <=> [Dihydrolipoyllysine-residue succinyltransferase] S-succinyldihydrolipoyllysine + Thiamin diphosphate (R03316, EC 1.2.4.2). Catalysed by 2-oxoglutarate dehydrogenase E1 component: CAY62_04150. Alternatively: 2-Oxoglutarate + Enzyme N6-(lipoyl)lysine <=> [Dihydrolipoyllysine-residue succinyltransferase] S-succinyldihydrolipoyllysine + CO2 (R01700, EC 1.2.4.2). Catalysed by 2-oxoglutarate dehydrogenase E1 component: CAY62_04150.
Step 5: [Dihydrolipoyllysine-residue succinyltransferase] S-succinyldihydrolipoyllysine => Succinyl-CoA + Enzyme N6-(dihydrolipoyl)lysine. Succinyl-CoA + Enzyme N6-(dihydrolipoyl)lysine <=> CoA + [Dihydrolipoyllysine-residue succinyltransferase] S-succinyldihydrolipoyllysine (R02570, EC 2.3.1.61). Catalysed by 2-oxoglutarate dehydrogenase E2 component (dihydrolipoamide succinyltransferase): CAY62_04155.
Step 6: Enzyme N6-(dihydrolipoyl)lysine <=> Enzyme N6-(lipoyl)lysine. Enzyme N6-(dihydrolipoyl)lysine + NAD+ <=> Enzyme N6-(lipoyl)lysine + NADH + H+ (R07618, EC 1.8.1.4). Catalysed by dihydrolipoyl dehydrogenase: CAY62_12195, CAY62_13200.
Step 7: Succinyl-CoA <=> Succinate. ATP + Succinate + CoA <=> ADP + Orthophosphate + Succinyl-CoA (R00405, EC 6.2.1.5). Catalysed by succinyl-CoA synthetase alpha subunit: CAY62_04165; succinyl-CoA synthetase beta subunit: CAY62_04160.
Step 8: Succinate <=> Fumarate. Quinone + Succinate <=> Hydroquinone + Fumarate (R02164, EC 1.3.5.1). Catalysed by succinate dehydrogenase flavoprotein subunit: CAY62_04140; succinate dehydrogenase iron-sulfur subunit: sdhB (CAY62_04145); succinate dehydrogenase cytochrome b subunit: CAY62_04130; succinate dehydrogenase membrane anchor subunit: CAY62_04135; succinate dehydrogenase flavoprotein subunit: CAY62_00705; succinate dehydrogenase iron-sulfur subunit: CAY62_00700; succinate dehydrogenase subunit C: CAY62_00695; succinate dehydrogenase subunit D: CAY62_00690.
Step 9: Fumarate <=> (S)-Malate. (S)-Malate <=> Fumarate + H2O (R01082, EC 4.2.1.2). Catalysed by fumarate hydratase, class I: CAY62_07980; fumarate hydratase, class II: aspA (CAY62_15175).
Step 10: (S)-Malate <=> Oxaloacetate. (S)-Malate + NAD+ <=> Oxaloacetate + NADH + H+ (R00342, EC 1.1.1.37). Catalysed by malate dehydrogenase: CAY62_01175.

Valine/isoleucine biosynthesis, pyruvate => valine / 2-oxobutanoate => isoleucine (module M00019, complete in this genome):
Step 1: Pyruvate <=> (S)-2-Acetolactate. (S)-2-Acetolactate + CO2 <=> 2 Pyruvate (R00226, EC 2.2.1.6). Catalysed by acetolactate synthase I/II/III large subunit: CAY62_01320, CAY62_05020, CAY62_14370; acetolactate synthase I/III small subunit: CAY62_01325; acetolactate synthase II small subunit: CAY62_14365.
Step 2: (S)-2-Acetolactate <=> 3-Hydroxy-3-methyl-2-oxobutanoic acid (R05071, EC 1.1.1.86). Catalysed by ketol-acid reductoisomerase: CAY62_14005.
Step 3: 3-Hydroxy-3-methyl-2-oxobutanoic acid => (R)-2,3-Dihydroxy-3-methylbutanoate. (R)-2,3-Dihydroxy-3-methylbutanoate + NADP+ <=> 3-Hydroxy-3-methyl-2-oxobutanoic acid + NADPH + H+ (R04440, EC 1.1.1.86). Catalysed by ketol-acid reductoisomerase: CAY62_14005.
Alternative to steps 2-3: (S)-2-Acetolactate => (R)-2,3-Dihydroxy-3-methylbutanoate. (R)-2,3-Dihydroxy-3-methylbutanoate + NADP+ <=> (S)-2-Acetolactate + NADPH + H+ (R04439, EC 1.1.1.86). Catalysed by ketol-acid reductoisomerase: CAY62_14005.
Step 4: (R)-2,3-Dihydroxy-3-methylbutanoate <=> 3-Methyl-2-oxobutanoic acid. (R)-2,3-Dihydroxy-3-methylbutanoate <=> 3-Methyl-2-oxobutanoic acid + H2O (R04441, EC 4.2.1.9). Catalysed by dihydroxy-acid dehydratase: CAY62_14355.
